One subsystem of Path2Models BMID000000141034, a genome-scale metabolic model of Desulfitobacterium hafniense (strain DCB-2 / DSM 10664): 1 reaction and 5 genes.
The model assigns no subsystems; reactions are grouped by the KEGG pathway of their KEGG reaction, so a group may be only a fragment of its pathway. Arrows are two-way because the pipeline did not curate directions.

reaction | equation | compartment | EC | gene rule | PMID
Acetyl-CoA:acetyl-CoA C-acetyltransferase | CoA + acetoacetyl-CoA(4-) <-> 2 acetyl-CoA(4-) | intracellular | 2.3.1.16, 2.3.1.9 | Dhaf_0602 or Dhaf_0609 or Dhaf_2694 or Dhaf_2857 or Dhaf_3545 | -

Genes: Dhaf_0602, Dhaf_0609, Dhaf_2694, Dhaf_2857, Dhaf_3545

Subsystem: Synthesis and degradation of ketone bodies